One subsystem of Path2Models BMID000000141019, a genome-scale metabolic model of Segniliparus rotundus (strain ATCC BAA-972 / CDC 1076 / CIP 108378 / DSM 44985 / JCM 13578): 1 reaction and 3 genes.
The model assigns no subsystems; reactions are grouped by the KEGG pathway of their KEGG reaction, so a group may be only a fragment of its pathway. Arrows are two-way because the pipeline did not curate directions.

reaction | equation | compartment | EC | gene rule | PMID
(1S,2R)-1-C-(indol-3-yl)glycerol 3-phosphate D-glyceraldehyde-3-phosphate-lyase | indole + D-glyceraldehyde 3-phosphate <=> (1S,2R)-1-C-(indol-3-yl)glycerol 3-phosphate(2-) | intracellular | 4.1.2.8, 4.2.1.20 | Srot_0453 or MetaCyc_GHEU_465_MONOMER or MetaCyc_GHEU_464_MONOMER | -

Subsystem: Benzoxazinoid biosynthesis